A KEGG organism pathway
Organism: Oceanimonas sp. AH20CE76 (Prokaryotes > Bacteria > other Gammaproteobacteria > Oceanimonas)
Projected from a reference pathway through KEGG orthologs, so not all of it need apply to this organism.
Only part of this genome's gene assignments is listed here.

Reaction sequence 1 (genes listed for only part of it):
(1) 5-Phospho-alpha-D-ribose 1-diphosphate <=> 1-(5-Phospho-D-ribosyl)-ATP. 1-(5-Phospho-D-ribosyl)-ATP + Diphosphate <=> ATP + 5-Phospho-alpha-D-ribose 1-diphosphate (R01071, EC 2.4.2.17). Catalysed by ATP phosphoribosyltransferase: hisG (N2M06_08055).
(2) 1-(5-Phospho-D-ribosyl)-ATP => Phosphoribosyl-AMP. Reaction R04035.
(3) Phosphoribosyl-AMP => 5-(5-Phospho-D-ribosylaminoformimino)-1-(5-phosphoribosyl)-imidazole-4-carboxamide. Reaction R04037.
(4) 5-(5-Phospho-D-ribosylaminoformimino)-1-(5-phosphoribosyl)-imidazole-4-carboxamide => N-(5'-Phospho-D-1'-ribulosylformimino)-5-amino-1-(5''-phospho-D-ribosyl)-4-imidazolecarboxamide. Reaction R04640.
(5) N-(5'-Phospho-D-1'-ribulosylformimino)-5-amino-1-(5''-phospho-D-ribosyl)-4-imidazolecarboxamide => D-erythro-1-(Imidazol-4-yl)glycerol 3-phosphate. N-(5'-Phospho-D-1'-ribulosylformimino)-5-amino-1-(5''-phospho-D-ribosyl)-4-imidazolecarboxamide + L-Glutamine <=> D-erythro-1-(Imidazol-4-yl)glycerol 3-phosphate + 1-(5'-Phosphoribosyl)-5-amino-4-imidazolecarboxamide + L-Glutamate (R04558, EC 4.3.2.10). Catalysed by imidazole glycerol-phosphate synthase subunit HisH: hisH (N2M06_08075).
(6) D-erythro-1-(Imidazol-4-yl)glycerol 3-phosphate => 3-(Imidazol-4-yl)-2-oxopropyl phosphate. D-erythro-1-(Imidazol-4-yl)glycerol 3-phosphate <=> 3-(Imidazol-4-yl)-2-oxopropyl phosphate + H2O (R03457, EC 4.2.1.19). Catalysed by imidazoleglycerol-phosphate dehydratase / histidinol-phosphatase: hisB (N2M06_08070).
(7) 3-(Imidazol-4-yl)-2-oxopropyl phosphate <=> L-Histidinol phosphate. L-Histidinol phosphate + 2-Oxoglutarate <=> 3-(Imidazol-4-yl)-2-oxopropyl phosphate + L-Glutamate (R03243, EC 2.6.1.9). Catalysed by histidinol-phosphate aminotransferase: hisC (N2M06_06690), hisC (N2M06_08065).
(8) L-Histidinol phosphate => L-Histidinol. L-Histidinol phosphate + H2O <=> L-Histidinol + Orthophosphate (R03013, EC 3.1.3.15). Catalysed by imidazoleglycerol-phosphate dehydratase / histidinol-phosphatase: hisB.
(9) L-Histidinol => L-Histidinal. L-Histidinol + NAD+ <=> L-Histidinal + NADH + H+ (R03012, EC 1.1.1.23). Catalysed by histidinol dehydrogenase: hisD (N2M06_08060).
(10) L-Histidinal => L-Histidine. L-Histidinal + H2O + NAD+ <=> L-Histidine + NADH + H+ (R01163, EC 1.1.1.23). Catalysed by histidinol dehydrogenase: hisD.

Reaction sequence 2 (genes listed for only part of it):
(1) L-Histidine => Urocanate. L-Histidine <=> Urocanate + Ammonia (R01168, EC 4.3.1.3). Catalysed by histidine ammonia-lyase: hutH (N2M06_12830).
(2) Urocanate => 4-Imidazolone-5-propanoate. 4-Imidazolone-5-propanoate <=> Urocanate + H2O (R02914, EC 4.2.1.49). Catalysed by urocanate hydratase: hutU (N2M06_12835).
(3) 4-Imidazolone-5-propanoate => N-Formimino-L-glutamate. 4-Imidazolone-5-propanoate + H2O <=> N-Formimino-L-glutamate (R02288, EC 3.5.2.7). Catalysed by imidazolonepropionase: hutI (N2M06_12840).
(4) N-Formimino-L-glutamate => N-Formyl-L-glutamate. Reaction R02286.
(5) N-Formyl-L-glutamate => L-Glutamate. Reaction R00525.
Alternative to steps 4-5: N-Formimino-L-glutamate => L-Glutamate. N-Formimino-L-glutamate + H2O <=> L-Glutamate + Formamide (R02285, EC 3.5.3.8). Catalysed by formiminoglutamase: hutG (N2M06_15470).

Further reactions:
L-Glutamate + L-Cysteine => gamma-L-Glutamyl-L-cysteine. ATP + L-Glutamate + L-Cysteine <=> ADP + Orthophosphate + gamma-L-Glutamyl-L-cysteine (R00894, EC 6.3.2.2). Catalysed by glutamate---cysteine ligase: gshA (N2M06_13220).

The pathway described above: Histidine metabolism - Oceanimonas sp. AH20CE76
KEGG pathway ocj00340
Class: Metabolism > Amino acid metabolism

Modules complete in this genome:
Histidine biosynthesis, PRPP => histidine (M00026)
Histidine degradation, histidine => N-formiminoglutamate => glutamate (M00045)
